Serinicoccus-marinus (paromita98/RECONSTRUCTION-OF-GENOME-SCALE-METABOLIC-MODEL): L-aspartate degradation I
Organism: Serinicoccus marinus
7 reactions and 2 genes.

reaction | equation | compartment | EC | gene rule | PMID
L-Aspartate:2-oxoglutarate aminotransferase | 2-Oxoglutarate + L-Aspartate <-> L-Glutamate + Oxaloacetate | cytosol | 2.6.1.1 | NZ_CP043808_1_2527599_2528771 | -
L-Phenylalanine:2-oxoglutarate aminotransferase | 2-Oxoglutarate + L-Phenylalanine <-> L-Glutamate + Phenylpyruvate | cytosol | 2.6.1.1, 2.6.1.57, 2.6.1.27 | NZ_CP043808_1_2527599_2528771 | -
L-Tyrosine:2-oxoglutarate aminotransferase | 2-Oxoglutarate + L-Tyrosine <-> L-Glutamate + p-hydroxyphenylpyruvate | cytosol | 2.6.1.1 | NZ_CP043808_1_2527599_2528771 | -
L-Cysteine:2-oxoglutarate aminotransferase | 2-Oxoglutarate + L-Cysteine <-> L-Glutamate + Mercaptopyruvate | cytosol | 2.6.1.1 | NZ_CP043808_1_2527599_2528771 | -
L-Cysteate:2-oxoglutarate aminotransferase | 2-Oxoglutarate + L-Cysteate <-> L-Glutamate + 3-Sulfopyruvate | cytosol | 2.6.1.1 | NZ_CP043808_1_2527599_2528771 | -
3-Sulfino-L-alanine:2-oxoglutarate aminotransferase | 2-Oxoglutarate + 3-Sulfinoalanine <-> L-Glutamate + 3-Sulfinopyruvate | cytosol | 2.6.1.1 | NZ_CP043808_1_2527599_2528771 | -
L-erythro-4-Hydroxyglutamate:2-oxoglutarate aminotransferase | 2-Oxoglutarate + (2S,4R)-2-amino-4-hydroxypentanedioate <-> L-Glutamate + (2R)-2-hydroxy-4-oxopentanedioate | cytosol | 2.6.1.1 | NZ_CP043808_1_1246767_1247471 or NZ_CP043808_1_2527599_2528771 | -